A KEGG organism pathway
Organism: Klebsiella pneumoniae subsp. pneumoniae HS11286 (Prokaryotes > Bacteria > Enterobacteria > Klebsiella)
Genes are placed on KEGG's reference pathway by orthology. The organism may not use every step.

[Reaction sequence 1]
1) alpha-D-Glucose => alpha-D-Glucose 6-phosphate. ATP + alpha-D-Glucose <=> ADP + alpha-D-Glucose 6-phosphate (R01786, EC 2.7.1.2). Catalysed by glucokinase: KPHS_38100.
2) alpha-D-Glucose 6-phosphate <=> D-Fructose 6-phosphate (R13199, EC 5.3.1.9). Catalysed by glucose-6-phosphate isomerase: KPHS_02470.
3) D-Fructose 6-phosphate => D-Fructose 1,6-bisphosphate. ATP + D-Fructose 6-phosphate <=> ADP + D-Fructose 1,6-bisphosphate (R00756, EC 2.7.1.11). Catalysed by 6-phosphofructokinase 1: KPHS_00440, KPHS_00750; 6-phosphofructokinase 2: KPHS_31750.
4) D-Fructose 1,6-bisphosphate <=> Glycerone phosphate + D-Glyceraldehyde 3-phosphate (R01068, EC 4.1.2.13). Catalysed by fructose-bisphosphate aldolase, class II: KPHS_00470, KPHS_10870, KPHS_44200; fructose-bisphosphate aldolase, class I: KPHS_36090.
5) Glycerone phosphate <=> D-Glyceraldehyde 3-phosphate. D-Glyceraldehyde 3-phosphate <=> Glycerone phosphate (R01015, EC 5.3.1.1). Catalysed by triosephosphate isomerase (TIM): KPHS_51710.
6) D-Glyceraldehyde 3-phosphate <=> 3-Phospho-D-glyceroyl phosphate. D-Glyceraldehyde 3-phosphate + Orthophosphate + NAD+ <=> 3-Phospho-D-glyceroyl phosphate + NADH + H+ (R01061, EC 1.2.1.12). Catalysed by glyceraldehyde 3-phosphate dehydrogenase (phosphorylating): KPHS_20800, KPHS_24060, KPHS_26520.
7) 3-Phospho-D-glyceroyl phosphate <=> 3-Phospho-D-glycerate. ATP + 3-Phospho-D-glycerate <=> ADP + 3-Phospho-D-glyceroyl phosphate (R01512, EC 2.7.2.3). Catalysed by phosphoglycerate kinase: KPHS_44210.
8) 3-Phospho-D-glycerate <=> 2-Phospho-D-glycerate. 2-Phospho-D-glycerate <=> 3-Phospho-D-glycerate (R01518, EC 5.4.2.11, 5.4.2.12). Catalysed by 2,3-bisphosphoglycerate-dependent phosphoglycerate mutase: KPHS_15910; 2,3-bisphosphoglycerate-independent phosphoglycerate mutase: KPHS_51160; 2,3-bisphosphoglycerate-dependent phosphoglycerate mutase: KPHS_07030.
9) 2-Phospho-D-glycerate <=> Phosphoenolpyruvate. 2-Phospho-D-glycerate <=> Phosphoenolpyruvate + H2O (R00658, EC 4.2.1.11). Catalysed by enolase 1/2/3: KPHS_42000.
10) Phosphoenolpyruvate => Pyruvate. ATP + Pyruvate <=> ADP + Phosphoenolpyruvate (R00200, EC 2.7.1.40). Catalysed by pyruvate kinase: KPHS_31180, KPHS_33900.

[Reaction sequence 2]
1) Oxaloacetate => Phosphoenolpyruvate. ATP + Oxaloacetate <=> ADP + Phosphoenolpyruvate + CO2 (R00341, EC 4.1.1.49). Catalysed by phosphoenolpyruvate carboxykinase (ATP): KPHS_32890, KPHS_49250.
2) Phosphoenolpyruvate <=> 2-Phospho-D-glycerate. Reaction R00658 (KPHS_42000), as in step 9 of reaction sequence 1.
3) 2-Phospho-D-glycerate <=> 3-Phospho-D-glycerate. Reaction R01518 (KPHS_15910, KPHS_51160, KPHS_07030), as in step 8 of reaction sequence 1.
4) 3-Phospho-D-glycerate <=> 3-Phospho-D-glyceroyl phosphate. Reaction R01512 (KPHS_44210), as in step 7 of reaction sequence 1.
5) 3-Phospho-D-glyceroyl phosphate <=> D-Glyceraldehyde 3-phosphate. Reaction R01061 (KPHS_20800, KPHS_24060, KPHS_26520), as in step 6 of reaction sequence 1.
6) D-Glyceraldehyde 3-phosphate <=> Glycerone phosphate. Reaction R01015 (KPHS_51710), as in step 5 of reaction sequence 1.
7) Glycerone phosphate + D-Glyceraldehyde 3-phosphate <=> D-Fructose 1,6-bisphosphate. Reaction R01068 (KPHS_00470, KPHS_10870, KPHS_44200, KPHS_36090), as in step 4 of reaction sequence 1.
8) D-Fructose 1,6-bisphosphate => D-Fructose 6-phosphate. D-Fructose 1,6-bisphosphate + H2O <=> D-Fructose 6-phosphate + Orthophosphate (R00762, EC 3.1.3.11). Catalysed by fructose-1,6-bisphosphatase II: KPHS_51670; fructose-1,6-bisphosphatase I: KPHS_04690.

[Reaction sequence 3]
1) Pyruvate + Thiamin diphosphate => 2-(alpha-Hydroxyethyl)thiamine diphosphate. Pyruvate + Thiamin diphosphate <=> 2-(alpha-Hydroxyethyl)thiamine diphosphate + CO2 (R00014, EC 1.2.4.1). Catalysed by pyruvate dehydrogenase E1 component: KPHS_08380.
2) 2-(alpha-Hydroxyethyl)thiamine diphosphate + Enzyme N6-(lipoyl)lysine <=> [Dihydrolipoyllysine-residue acetyltransferase] S-acetyldihydrolipoyllysine + Thiamin diphosphate (R03270, EC 1.2.4.1). Catalysed by pyruvate dehydrogenase E1 component: KPHS_08380.
3) [Dihydrolipoyllysine-residue acetyltransferase] S-acetyldihydrolipoyllysine <=> Acetyl-CoA + Enzyme N6-(dihydrolipoyl)lysine. Acetyl-CoA + Enzyme N6-(dihydrolipoyl)lysine <=> CoA + [Dihydrolipoyllysine-residue acetyltransferase] S-acetyldihydrolipoyllysine (R02569, EC 2.3.1.12). Catalysed by pyruvate dehydrogenase E2 component (dihydrolipoyllysine-residue acetyltransferase): KPHS_08390, KPHS_09960.
- Alternative to steps 1-3: Pyruvate => Acetyl-CoA. Pyruvate + CoA + NAD+ <=> Acetyl-CoA + CO2 + NADH + H+ (R00209, EC 1.2.1.104). Catalysed by pyruvate dehydrogenase E1 component: KPHS_08380; dihydrolipoyl dehydrogenase: KPHS_08400, KPHS_09950; pyruvate dehydrogenase E2 component (dihydrolipoyllysine-residue acetyltransferase): KPHS_08390, KPHS_09960. Alternatively: 2 Reduced ferredoxin + Acetyl-CoA + CO2 + 2 H+ <=> 2 Oxidized ferredoxin + Pyruvate + CoA (R01196, EC 1.2.7.1). Catalysed by pyruvate-ferredoxin/flavodoxin oxidoreductase: KPHS_23530. Alternatively: Pyruvate + CoA + Oxidized flavodoxin <=> Acetyl-CoA + CO2 + Reduced flavodoxin (R10866, EC 1.2.8.1). Catalysed by pyruvate-ferredoxin/flavodoxin oxidoreductase: KPHS_23530.
4) Enzyme N6-(dihydrolipoyl)lysine <=> Enzyme N6-(lipoyl)lysine. Enzyme N6-(dihydrolipoyl)lysine + NAD+ <=> Enzyme N6-(lipoyl)lysine + NADH + H+ (R07618, EC 1.8.1.4). Catalysed by dihydrolipoyl dehydrogenase: KPHS_08400, KPHS_09950.

[Further reactions]
- alpha-D-Glucose <=> beta-D-Glucose (R01602, EC 5.1.3.3). Catalysed by aldose 1-epimerase: KPHS_15920.
- beta-D-Glucose => beta-D-Glucose 6-phosphate. ATP + beta-D-Glucose <=> ADP + beta-D-Glucose 6-phosphate (R01600, EC 2.7.1.2). Catalysed by glucokinase: KPHS_38100.
- alpha-D-Glucose 6-phosphate <=> beta-D-Glucose 6-phosphate (R02739, EC 5.1.3.15, 5.3.1.9). Catalysed by glucose-6-phosphate 1-epimerase: KPHS_20790; glucose-6-phosphate isomerase: KPHS_02470.
- alpha-D-Glucose 6-phosphate <=> beta-D-Fructose 6-phosphate (R02740, EC 5.3.1.9). Catalysed by glucose-6-phosphate isomerase: KPHS_02470.
- Pyruvate <=> Phosphoenolpyruvate. ATP + Pyruvate + H2O <=> AMP + Phosphoenolpyruvate + Orthophosphate (R00199, EC 2.7.9.2). Catalysed by pyruvate, water dikinase: KPHS_31520.
- Acetate => Acetyl-CoA. ATP + Acetate + CoA <=> AMP + Diphosphate + Acetyl-CoA (R00235, EC 6.2.1.1). Catalysed by acetyl-CoA synthetase: KPHS_03180.
- Acetaldehyde <=> Acetate. Acetaldehyde + NAD+ + H2O <=> Acetate + NADH + H+ (R00710, EC 1.2.1.3). Catalysed by aldehyde dehydrogenase (NAD+): KPHS_40620.
- (S)-Lactate <=> Pyruvate. (S)-Lactate + NAD+ <=> Pyruvate + NADH + H+ (R00703, EC 1.1.1.27). Catalysed by L-lactate dehydrogenase: KPHS_25620.
- Ethanol <=> Acetaldehyde. Ethanol + NADP+ <=> Acetaldehyde + NADPH + H+ (R00746, EC 1.1.1.2). Catalysed by alcohol/geraniol dehydrogenase (NADP+): KPHS_05370; alcohol dehydrogenase (NADP+): KPHS_51910.
- Ethanol <=> Acetaldehyde. Ethanol + NAD+ <=> Acetaldehyde + NADH + H+ (R00754, EC 1.1.1.1). Catalysed by alcohol dehydrogenase: KPHS_00580; S-(hydroxymethyl)glutathione dehydrogenase / alcohol dehydrogenase: KPHS_29300; alcohol dehydrogenase: KPHS_38570; acetaldehyde dehydrogenase / alcohol dehydrogenase: KPHS_31950; alcohol dehydrogenase, propanol-preferring: KPHS_28230.
- D-Glucose 1-phosphate => alpha-D-Glucose. D-Glucose 1-phosphate + H2O <=> alpha-D-Glucose + Orthophosphate (R00947, EC 3.1.3.10). Catalysed by glucose-1-phosphatase: KPHS_19020; glucose-1-phosphatase: KPHS_00300.
- D-Glucose 1-phosphate <=> alpha-D-Glucose 6-phosphate (R00959, EC 5.4.2.2). Catalysed by phosphoglucomutase: KPHS_15440.
- D-Glucose => alpha-D-Glucose 6-phosphate. Protein N(pi)-phospho-L-histidine + D-Glucose <=> Protein histidine + alpha-D-Glucose 6-phosphate (R02738, EC 2.7.1.199). Catalysed by sugar PTS system EIIA component: KPHS_38320; glucose PTS system EIICB or EIICBA component: KPHS_19780; maltose/glucose PTS system EIICB component: KPHS_24160.
- Salicin => Salicin 6-phosphate. Protein N(pi)-phospho-L-histidine + Salicin <=> Protein histidine + Salicin 6-phosphate (R04394, EC 2.7.1.-). Catalysed by beta-glucoside (arbutin/salicin/cellobiose) PTS system EIICB component: KPHS_41240; sugar PTS system EIIA component: KPHS_38320.
- Salicin 6-phosphate => beta-D-Glucose 6-phosphate. Salicin 6-phosphate + H2O <=> Salicyl alcohol + beta-D-Glucose 6-phosphate (R05134, EC 3.2.1.86). Catalysed by 6-phospho-beta-glucosidase: KPHS_04960, KPHS_21340, KPHS_22160; 6-phospho-beta-glucosidase: KPHS_16810, KPHS_29390, KPHS_36400, KPHS_38950, KPHS_41250, KPHS_41430, KPHS_43140, KPHS_43980.
- Arbutin => Arbutin 6-phosphate. Protein N(pi)-phospho-L-histidine + Arbutin <=> Protein histidine + Arbutin 6-phosphate (R05132, EC 2.7.1.-). Catalysed by beta-glucoside (arbutin/salicin/cellobiose) PTS system EIICB component: KPHS_41240; sugar PTS system EIIA component: KPHS_38320.
- Arbutin 6-phosphate => beta-D-Glucose 6-phosphate. Arbutin 6-phosphate + H2O <=> Hydroquinone + beta-D-Glucose 6-phosphate (R05133, EC 3.2.1.86). Catalysed by 6-phospho-beta-glucosidase: KPHS_04960, KPHS_21340, KPHS_22160; 6-phospho-beta-glucosidase: KPHS_16810, KPHS_29390, KPHS_36400, KPHS_38950, KPHS_41250, KPHS_41430, KPHS_43140, KPHS_43980.
- Ethanol => Acetaldehyde. Ethanol + Ubiquinone <=> Acetaldehyde + Ubiquinol (R09479, EC 1.1.5.5). Catalysed by alcohol dehydrogenase (quinone), cytochrome c subunit: KPHS_30610.

[Compounds on the reference map, across all species]
Pyruvate; Acetyl-CoA; D-Glucose; Acetate; Oxaloacetate; Thiamin diphosphate; Phosphoenolpyruvate; Acetaldehyde; D-Fructose 6-phosphate; D-Glucose 1-phosphate; Glycerone phosphate; D-Glyceraldehyde 3-phosphate; (S)-Lactate; 3-Phospho-D-glycerate; beta-D-Glucose; 3-Phospho-D-glyceroyl phosphate; alpha-D-Glucose; D-Fructose 1,6-bisphosphate; Ethanol; 2-Phospho-D-glycerate; alpha-D-Glucose 6-phosphate; 2,3-Bisphospho-D-glycerate; beta-D-Glucose 6-phosphate; Salicin; 2-(alpha-Hydroxyethyl)thiamine diphosphate; Arbutin; Arbutin 6-phosphate; Salicin 6-phosphate; Enzyme N6-(lipoyl)lysine; Enzyme N6-(dihydrolipoyl)lysine; [Dihydrolipoyllysine-residue acetyltransferase] S-acetyldihydrolipoyllysine

This pathway is Glycolysis / Gluconeogenesis - Klebsiella pneumoniae subsp. pneumoniae HS11286.
KEGG pathway kpm00010
Class: Metabolism > Carbohydrate metabolism

Glycolysis is the process of converting glucose into pyruvate and generating small amounts of ATP (energy) and NADH (reducing power). It is a central pathway that produces important precursor metabolites: six-carbon compounds of glucose-6P and fructose-6P and three-carbon compounds of glycerone-P, glyceraldehyde-3P, glycerate-3P, phosphoenolpyruvate, and pyruvate. Acetyl-CoA, another important precursor metabolite, is produced by oxidative decarboxylation of pyruvate. When the enzyme genes of this pathway are examined in completely sequenced genomes, the reaction steps of three-carbon compounds from glycerone-P to pyruvate form a conserved core module, which is found in almost all organisms and which sometimes contains operon structures in bacterial genomes. Gluconeogenesis is a synthesis pathway of glucose from noncarbohydrate precursors. It is essentially a reversal of glycolysis with minor variations of alternative paths.

[Modules complete in this genome]
- Glycolysis, core module involving three-carbon compounds (M00002)
- Gluconeogenesis, oxaloacetate => fructose-6P (M00003)
- Glycolysis (Embden-Meyerhof pathway), glucose => pyruvate (M00001)
- Pyruvate oxidation, pyruvate => acetyl-CoA (M00307)

[Related pathways]
- Citrate cycle (TCA cycle); Pentose phosphate pathway; Starch and sucrose metabolism; Pyruvate metabolism; Propanoate metabolism; Carbon fixation by Calvin cycle
